One subsystem of Lactobacillus casei M36 (Tjmoutinho/Lactobacillus), a genome-scale metabolic model of Lacticaseibacillus casei M36: 4 reactions and 4 genes.
The model file names no subsystems; reactions are grouped by the subsystem or pathway that their identifiers have in BiGG, VMH, KEGG or MetaCyc, so a group may be only a fragment of its pathway.

reaction | equation | compartment | EC | gene rule | PMID
beta-D-Galactosyl-1,4-beta-D-glucosylceramide galactohydrolase | H2O + LacCer <-> Galactose + Glucocerebroside | cytosol | 3.2.1.23 | 1051657_._3_._peg_._318 | -
beta-D-Galactosyl-1,4-beta-D-glucosylceramide galactohydrolase | H2O + LacCer <-> beta D-Galactose + Glucocerebroside | cytosol | 3.2.1.23 | 1051657_._3_._peg_._318 | -
Sphingomyelin cholinephosphohydrolase | H2O + Sphingomyelin <-> H+ + Ceramide + Phosphocholine | cytosol | 3.1.4.12 | 1051657_._3_._peg_._1644 | -
Acylneuraminyl hydrolase | Neu5Ac + Cerebroside <-> H2O + GM4 | cytosol | 3.2.1.18 | 1051657_._3_._peg_._1034 or 1051657_._3_._peg_._904 | -

Genes: 1051657_._3_._peg_._318, 1051657_._3_._peg_._1644, 1051657_._3_._peg_._1034, 1051657_._3_._peg_._904

Subsystem: Sphingolipid metabolism